Gut microbiome atlas model msp_0610: Glycerolipid metabolism
Organism: Fusobacterium nucleatum subsp. animalis (metagenomic species pangenome msp_0610)
14 reactions.
The model file names no subsystems; reactions are grouped by the subsystem or pathway that their identifiers have in BiGG, VMH, KEGG or MetaCyc, so a group may be only a fragment of its pathway.

- NADH + H+ + Glycerone → NAD + Glycerol in the cytosol. Glycerol:NAD+ oxidoreductase (EC 1.1.1.6), no gene assigned.
- ATP + Glycerol → ADP + Glycerol-3-phosphate in the cytosol. ATP:glycerol 3-phosphotransferase (EC 2.7.1.30), no gene assigned.
- Glycerol-3-phosphate + Acyl-CoA → CoA + 1-Acyl-sn-glycerol 3-phosphate in the cytosol. acyl-CoA:sn-glycerol-3-phosphate 1-O-acyltransferase (EC 2.3.1.15), no gene assigned.
- 1-Acyl-sn-glycerol 3-phosphate + Acyl-CoA → CoA + 1,2-diacyl-sn-glycerol 3-phosphate in the cytosol. 1-acylglycerol-3-phosphate O-acyltransferase (EC 2.3.1.51), no gene assigned.
- Glycerol → H2O + 3-Hydroxypropanal in the cytosol. Glycerol hydro-lyase (EC 4.2.1.30), no gene assigned.
- NADH + H+ + D-Glyceraldehyde → NAD + Glycerol in the cytosol. Glycerol:NAD+ oxidoreductase (EC 1.1.1.1, 1.1.1.2, 1.1.1.21, 1.1.1.72), no gene assigned.
- NADPH + H+ + D-Glyceraldehyde → NADP + Glycerol in the cytosol. Glycerol:NADP+ oxidoreductase (EC 1.1.1.1, 1.1.1.2, 1.1.1.21, 1.1.1.72), no gene assigned.
- H2O + NAD + D-Glyceraldehyde → NADH + 2 H+ + Glycerate in the cytosol. D-Glyceraldehyde:NAD+ oxidoreductase (EC 1.2.1.3), no gene assigned.
- ATP + 1,2-Diacyl-sn-glycerol → ADP + 1,2-diacyl-sn-glycerol 3-phosphate in the cytosol. ATP:1,2-diacylglycerol 3-phosphotransferase (EC 2.7.1.107), no gene assigned.
- H2O + 1,2-Diacyl-sn-glycerol → Carboxylic acid + H+ + Glyceride in the cytosol. 1,2-Diacyl-sn-glycerol acylhydrolase (EC 3.1.1.3, 3.1.1.79), no gene assigned.
- H2O + Glyceride → Carboxylic acid + H+ + Glycerol in the cytosol. Glycerol-ester acylhydrolase (EC 3.1.1.23, 3.1.1.79), no gene assigned.
- UDP-glucose + 1,2-Diacyl-sn-glycerol ⇌ UDP + Glcbeta1->3acyl2Gro in the cytosol. UDPglucose:1,2-diacylglycerol 3-D-glucosyltransferase (EC 2.4.1.157), no gene assigned.
- UDP-glucose + Glcbeta1->3acyl2Gro ⇌ UDP + Diglucosyl-diacylglycerol in the cytosol. Diglucosyl diacylglycerol synthase (EC 2.4.1.-), no gene assigned.
- H2O + DGDG → Galactose + MGDG in the cytosol. Digalactosyl-diacylglycerol galactohydrolase (EC 3.2.1.22), no gene assigned.